# Cardiolipin Biosynthesis CL(18:2(9Z,11Z)/18:1(9Z)/18:2(9Z,11Z)/18:2(9Z,12Z)) (SMP0656290)

Organism: Rattus norvegicus
Category: Metabolite Pathway / Metabolic
Propagated by homology from SMP0216504

## Description
Cardiolipin (CL) is an important component of the inner mitochondrial membrane where it constitutes about 20% of the total lipid composition. It is essential for the optimal function of numerous enzymes that are involved in mitochondrial energy metabolism (Wikipedia). Cardiolipin biosynthesis occurs mainly in the mitochondria, but there also exists an alternative synthesis route for CDP-diacylglycerol that takes place in the endoplasmic reticulum. This second route may supplement this pathway. All membrane-localized enzymes are coloured dark green in the image. First, dihydroxyacetone phosphate (or glycerone phosphate) from glycolysis is used by the cytosolic enzyme glycerol-3-phosphate dehydrogenase [NAD(+)] to synthesize sn-glycerol 3-phosphate. Second, the mitochondrial outer membrane enzyme glycerol-3-phosphate acyltransferase esterifies an acyl-group to the sn-1 position of sn-glycerol 3-phosphate to form 1-acyl-sn-glycerol 3-phosphate (lysophosphatidic acid or LPA). Third, the enzyme 1-acyl-sn-glycerol-3-phosphate acyltransferase converts LPA into phosphatidic acid (PA or 1,2-diacyl-sn-glycerol 3-phosphate) by esterifying an acyl-group to the sn-2 position of the glycerol backbone. PA is then transferred to the inner mitochondrial membrane to continue cardiolipin synthesis. Fourth, magnesium-dependent phosphatidate cytidylyltransferase catalyzes the conversion of PA into CDP-diacylglycerol. Fifth, CDP-diacylglycerol--glycerol-3-phosphate 3-phosphatidyltransferase synthesizes phosphatidylglycerophosphate (PGP). Sixth, phosphatidylglycerophosphatase and protein-tyrosine phosphatase dephosphorylates PGP to form phosphatidylglycerol (PG). Last, cardiolipin synthase catalyzes the synthesis of cardiolipin by transferring a phosphatidyl group from a second CDP-diacylglycerol to PG. It requires a divalent metal cation cofactor.

## References
PMID 15057822, PMID 22673903, PMID 15489334, PMID 15632090